One subsystem of AGORA2 Escherichia coli EC302 04, a genome-scale metabolic model of Escherichia coli EC302 04, version 2.01: 6 reactions and 8 genes.

- L-Carnitinyl-CoA <=> crotonobetainyl-CoA + H2O in the cytosol. Carnityl-CoA dehydratse (EC 4.2.1.149), encoded by WP_000004399.1 or C381_RS04010.
- 2,3-Dihydroxybenzoate + ATP + H+ => (2,3-Dihydroxybenzoyl)adenylate + Diphosphate in the cytosol. 2,3-dihydroxybenzoate adenylate synthase (EC 2.7.7.58), encoded by C381_RS07690.
- L-Arginyl-Protein + H2O + H+ <=> Ammonium + Protein L-citrulline in the cytosol. Protein arginine iminohydrolase, encoded by C381_RS07375.
- NADP+ + Protein dithiol <=> H+ + NADPH + Protein disulfide in the cytosol. NADPH protein-disulfide oxidoreductase, encoded by C381_RS00790.
- ATP + Dephospho-CoA + H+ <=> Adenine + 2-(5-triphosphoribosyl)-3-dephospho-CoA in the cytosol. triphosphoribosyl-dephospho-CoA synthase, encoded by WP_001295473.1 or C381_RS18060.
- H2O + Peptide-L-methionine + Oxidized thioredoxin <=> Peptide-L-methionine (R)-S-oxide + Reduced thioredoxin in the cytosol. Peptide-methionine thioredoxin-disulfide S-oxidoreductase, encoded by C381_RS09510.

Subsystem: Others